# Tyrosine Biosynthesis (PW300312)

Organism: Actinobacillus pleuropneumoniae serovar 5b str. L20
Category: Metabolic
Propagated by homology from PW000806

## Summary
Tyrosine is one of the amino acid used in protein synthesis. The tyrosine biosynthesis pathways is connected with the chorismate biosynthesis pathway. Chorismate biosynthesis produce the chorismate, which can further be converted to prephenate by T-protein. Combined with cofactor, NAD, prephenate has been further converted to 4-Hydroxyphenylpyruvic acid by T-protein with generated NADH and carbon dioxide. Tyrosine aminotransferase catalyzes 4-Hydroxyphenylpyruvic acid to tyrosine, and also converts glutamic acid to oxoglutaric acid. Tyrosine will be further catalyzed into various molecules such as 2-iminoacetate, p-Cresol, 5'Deoxyadenosine and L-Methionine; or it will be exported from cell via the lysine exporter.